Alanine, aspartate and glutamate metabolism in Acinetobacter parvus DSM 16617 = CIP 108168
Subsystem of 981333.9 (emmamglass/ProbioticsAndWomensHealth), a genome-scale metabolic model of Acinetobacter parvus DSM 16617 = CIP 108168. It holds 15 reactions and 20 genes.
The model file names no subsystems; reactions are grouped by the subsystem or pathway that their identifiers have in BiGG, VMH, KEGG or MetaCyc, so a group may be only a fragment of its pathway.
The model names genes by KEGG entries, such as hht:F506_08165. These are probably homologs, not this organism's own genes.

1. ASNN, EC 3.5.1.1, 3.5.1.38
   L-Asparagine + H2O → NH3 + L-Aspartate  (cytosol)
   Genes: hht:F506_08165 or ads:FPL17_12045

2. 2-oxoglutarate-glutamate aminotransferase, EC 2.6.1.1
   2-Oxoglutarate + L-Aspartate ⇌ L-Glutamate + Oxaloacetate  (cytosol)
   Genes: ajn:BVL33_07125

3. Glutamate Dehydrogenase 2, EC 1.4.1.3, 1.4.1.4
   H2O + NADP + L-Glutamate ⇌ NADPH + NH3 + 2-Oxoglutarate + H+  (cytosol)
   Genes: ads:FPL17_00905 or ajn:BVL33_02855 or ajn:BVL33_02850

4. ALT, EC 2.6.1.2
   2-Oxoglutarate + L-Alanine ⇌ Pyruvate + L-Glutamate  (cytosol)
   Genes: ads:FPL17_07145 or lhk:LHK_02491

5. Glutamate-Ammonia Ligase, EC 6.3.1.2
   ATP + NH3 + L-Glutamate → ADP + Phosphate + L-Glutamine + H+  (cytosol)
   Genes: ajn:BVL33_12475

6. GLUN, EC 3.5.1.2, 3.5.1.38, 6.3.5.4
   H2O + L-Glutamine → NH3 + L-Glutamate  (cytosol)
   Genes: ajn:BVL33_13465 or vba:IMCC26134_13785 or ajn:BVL33_13470 or hht:F506_08165 or stri:C7M71_001410 or haxi:HAALTHF_04080n

7. GOGAT, EC 1.4.1.13
   NADP + 2 L-Glutamate ⇌ NADPH + 2-Oxoglutarate + L-Glutamine + H+  (cytosol)
   Genes: ajn:BVL33_02855 or ajn:BVL33_02850

8. 2-Oxoglutaramate amidohydrolase, EC 3.5.1.-, 3.5.1.111, 3.5.1.3
   2-Oxoglutaramate + H2O ⇌ NH3 + 2-Oxoglutarate  (cytosol)
   Genes: hgn:E6W36_08880

9. Glucosamine--Fructose-6-Phosphate Aminotransferase (Isomerizing), EC 2.6.1.16
   L-Glutamine + D-fructose-6-phosphate ⇌ L-Glutamate + D-Glucosamine phosphate  (cytosol)
   Genes: ads:FPL17_14725

10. 2-Oxosuccinamate amidohydrolase, EC 3.5.1.-, 3.5.1.3
   2-Oxosuccinamate + H2O ⇌ NH3 + Oxaloacetate  (cytosol)
   Genes: hgn:E6W36_08880

11. L-ASPARTATE-OXIDASE-RXN, EC 1.4.3.16, 1.4.3.2
   H2O + O2 + L-Aspartate → NH3 + H2O2 + Oxaloacetate  (cytosol)
   Genes: ads:FPL17_08140

12. ARGSS, EC 6.3.4.5
   ATP + L-Aspartate + Citrulline → PPi + AMP + 2 H+ + L-Argininosuccinate  (cytosol)
   Genes: ads:FPL17_02090

13. 2-(Nomega-L-arginino)succinate arginine-lyase (fumarate-forming), EC 4.3.2.1
   L-Argininosuccinate ⇌ L-Arginine + Fumarate  (cytosol)
   Genes: ajn:BVL33_16115

14. Succinate-Semialdehyde Dehydrogenase (Nad(P)+), EC 1.2.1.16, 1.2.1.79
   4-Oxobutanoate + H2O + NADP ⇌ NADPH + Succinate + 2 H+  (cytosol)
   Genes: agu:AS4_29900

15. Succinate-semialdehyde dehydrogenase, EC 1.2.1.16, 1.2.1.24
   H2O + NAD + 4-Oxobutanoate ⇌ NADH + Succinate + 2 H+  (cytosol)
   Genes: agu:AS4_29900